Folate metabolism in Lactobacillus rhamnosus Lc 705
Subsystem of AGORA2 Lactobacillus rhamnosus Lc 705, a genome-scale metabolic model of Lactobacillus rhamnosus Lc 705, version 2.01. It holds 19 reactions and 23 genes.
Reactions are grouped by the subsystem they have in other AGORA2 strains.

1. 5-Formyltetrahydrofolate:L-glutamate N-formiminotransferase (5MTHFGLUNFT)
   5-formyltetrahydrofolate(2-) + L-glutamate ⇌ proton + N-Formyl-L-glutamate + 5,6,7,8-Tetrahydrofolate  (cytoplasm)
   Genes: WP_015764493.1 or LC705_RS07925

2. Dihydrofolate Reductase (DHFR), EC 1.5.1.3
   7,8-Dihydrofolate + proton + Nicotinamide adenine dinucleotide phosphate - reduced ⇌ Nicotinamide adenine dinucleotide phosphate + 5,6,7,8-Tetrahydrofolate  (cytoplasm)
   Genes: 568704.3.1298_12.peg

3. TetrahydrofolateL-glutamate gamma-ligase (ADP-forming) (FPGS_tm), EC 6.3.2.17
   ATP + L-glutamate + 5,6,7,8-Tetrahydrofolate → ADP + proton + hydrogenphosphate + Tetrahydrofolyl-[Glu](2)  (cytoplasm)
   Genes: 568704.3.1167_11_19.peg

4. Formate-Tetrahydrofolate Ligase (FTHFL), EC 6.3.2.17
   ATP + Formate + 5,6,7,8-Tetrahydrofolate → 10-Formyltetrahydrofolate + ADP + hydrogenphosphate  (cytoplasm)
   Genes: LC705_RS07115 or WP_015764470.1

5. Folylpolyglutamate Synthetase (10Fthf) (FPGS7), EC 6.3.2.17
   10-Formyltetrahydrofolate + ATP + 4 L-glutamate → 10-formyltetrahydrofolate-[Glu](5) + ADP + 3 Water + proton + hydrogenphosphate  (cytoplasm)
   Genes: LC705_RS06135 and LC705_RS06135

6. Methenyltetrahydrofolate Cyclohydrolase (MTHFC), EC 3.5.4.9
   Water + 5,10-Methenyltetrahydrofolate ⇌ 10-Formyltetrahydrofolate + proton  (cytoplasm)
   Genes: LC705_RS07115 or WP_015764470.1 or (LC705_RS07990 and LC705_RS07990)

7. Glutamate formiminotransferase (EC 2.1.2.5) @ Glutamate formyltransferase (GLUFORT)
   5-Formiminotetrahydrofolate + L-glutamate ⇌ N-Formimidoyl-L-glutamate + proton + 5,6,7,8-Tetrahydrofolate  (cytoplasm)
   Genes: WP_015764493.1 or LC705_RS07925

8. Glycine Cleavage System (GLYCL), EC 2.1.2.10
   Glycine + Nicotinamide adenine dinucleotide + 5,6,7,8-Tetrahydrofolate → Carbon dioxide + 5,10-Methylenetetrahydrofolate + Nicotinamide adenine dinucleotide - reduced + Ammonium  (cytoplasm)
   Genes: purN [WP_005685443.1] or LC705_RS08570

9. methylenetetrahydrofolate reductase NADPH2 (METFR), EC 1.5.1.20
   5-Methyltetrahydrofolate + Nicotinamide adenine dinucleotide phosphate ⇌ 2 proton + 5,10-Methylenetetrahydrofolate + Nicotinamide adenine dinucleotide phosphate - reduced  (cytoplasm)
   Genes: LC705_RS02720

10. Methylenetetrahydrofolate Dehydrogenase (NADP) (MTHFD), EC 1.5.1.5
   5,10-Methylenetetrahydrofolate + Nicotinamide adenine dinucleotide phosphate ⇌ 5,10-Methenyltetrahydrofolate + Nicotinamide adenine dinucleotide phosphate - reduced  (cytoplasm)
   Genes: LC705_RS07990 and LC705_RS07990

11. aminomethyltransferase (FOMETR)
   5-formyltetrahydrofolate(2-) + proton ⇌ Water + 5,10-Methenyltetrahydrofolate  (cytoplasm)
   Genes: purN [WP_005685443.1] or LC705_RS08570

12. rxn03005 (THFHL)
   N2-Formyl-N1-(5-phospho-D-ribosyl)glycinamide + 2 proton + 5,6,7,8-Tetrahydrofolate ⇌ N1-(5-Phospho-D-ribosyl)glycinamide + Water + 5,10-Methenyltetrahydrofolate  (cytoplasm)
   Genes: purN [WP_005685443.1] or LC705_RS08570

13. alkaline phosphatase (Dihydroneopterin) (AKP1), EC 3.1.3.1
   7,8-dihydroneopterin 3-triphosphate(4-) + 3 Water → Dihydroneopterin + 2 proton + 3 hydrogenphosphate  (cytoplasm)
   Genes: EL173_RS00950 [WP_005688035.1] or EL173_RS05955 [WP_005688937.1] or EL173_RS01295 [WP_005690037.1]

14. dihydroneopterin aldolase (DHNPA), EC 4.1.2.25
   Dihydroneopterin → 2-Amino-4-hydroxy-6-hydroxymethyl-7,8-dihydropteridine + glycolaldehyde  (cytoplasm)
   Genes: EL173_RS03020 [WP_014569206.1] or EL173_RS02565 [WP_005691626.1]

15. dihydropteroate synthase (DHPS), EC 2.5.1.15
   2-Amino-4-hydroxy-6-hydroxymethyl-7,8-dihydropteridine + 4-Aminobenzoate → Dihydropteroate + Water  (cytoplasm)

16. dihydrofolate synthase (DHFS), EC 6.3.2.12
   ATP + Dihydropteroate + L-glutamate → ADP + 7,8-Dihydrofolate + proton + hydrogenphosphate  (cytoplasm)
   Genes: 568704.3.1167_11_19.peg

17. dihydrofolate reductase (DHFOR2), EC 1.5.1.3
   7,8-Dihydrofolate + Nicotinamide adenine dinucleotide phosphate ⇌ Folate + Nicotinamide adenine dinucleotide phosphate - reduced  (cytoplasm)
   Genes: LC705_RS06780 or EL173_RS07275 [WP_005689288.1]

18. Meso-diaminopimelate D-dehydrogenase (DAPMDH), EC 1.4.1.16
   meso-2,6-Diaminoheptanedioate + Water + Nicotinamide adenine dinucleotide phosphate ⇌ proton + L-2-Amino-6-oxopimelate + Nicotinamide adenine dinucleotide phosphate - reduced + Ammonium  (cytoplasm)
   Genes: 568704.3.94.peg

19. 5-Formethyltetrahydrofolate Cyclo-Ligase (FTHFCL), EC 6.3.3.2
   5-formyltetrahydrofolate(2-) + ATP → ADP + 5,10-Methenyltetrahydrofolate + hydrogenphosphate  (cytoplasm)
   Genes: LC705_RS03390 or EL173_RS03585 [WP_005691925.1] or EL173_RS11370 [WP_005692514.1] or EL173_RS14780 [WP_005714251.1]

Genes: WP_015764493.1, LC705_RS07925, EL173_RS00950, EL173_RS05955, EL173_RS01295, 568704.3.94.peg, LC705_RS06780, EL173_RS07275, 568704.3.1298_12.peg, 568704.3.1167_11_19.peg, EL173_RS03020, EL173_RS02565, purN, LC705_RS08570, LC705_RS06135, LC705_RS03390, EL173_RS03585, EL173_RS11370, EL173_RS14780, LC705_RS07115, WP_015764470.1, LC705_RS02720, LC705_RS07990